One subsystem of AGORA2 Escherichia coli KTE112, a genome-scale metabolic model of Escherichia coli KTE112, version 2.01: 23 reactions and 21 genes.

1. S-Adenosyl-L-methionine:zymosterol C-methyltransferase
   S-Adenosyl-L-methionine + zymosterol ⇌ S-Adenosyl-L-homocysteine + Fecosterol + proton  (cytosol)
   Genes: WIC_RS09350 or WP_000816249.1

2. S-Adenosyl-L-methionine: Cycloartenol Methyltransferase
   S-Adenosyl-L-methionine + Cycloartenol ⇌ 24-Methylenecycloartanol + S-Adenosyl-L-homocysteine + proton  (cytosol)
   Genes: WIC_RS09350 or WP_000816249.1

3. S-Adenosyl-L-methionine:cytochrome-c-L-lysine N6-methyltransferase
   Protein N6,N6-dimethyl-L-lysine + S-Adenosyl-L-methionine ⇌ Protein N6,N6,N6-trimethyl-L-lysine + S-Adenosyl-L-homocysteine  (cytosol)
   Genes: WIC_RS12150

4. S-Adenosyl-L-methionine:calmodulin-L-lysine N6-methyltransferase
   S-Adenosyl-L-methionine + Calmodulin L-lysine ⇌ S-Adenosyl-L-homocysteine + Calmodulin N6-methyl-L-lysine + proton  (cytosol)
   Genes: WIC_RS12150

5. S-adenosyl-L-methionine:16-methoxy-2,3-dihydro-3-hydroxytabersonine N-methyltransferase
   16-Methoxy-2,3-dihydro-3-hydroxytabersonine + S-Adenosyl-L-methionine ⇌ S-Adenosyl-L-homocysteine + Deacetoxyvindoline + proton  (cytosol)
   Genes: WP_001624570.1 or WIC_RS23835

6. S-Adenosyl-L-methionine:5,7,4-trihydroxyflavone 4-O-methyltransferase
   S-Adenosyl-L-methionine + Apigenin ⇌ Acacetin + S-Adenosyl-L-homocysteine + proton  (cytosol)
   Genes: WIC_RS15385 or WP_000098896.1

7. hydroxycinnamoyl-CoA:anthocyanidin 3,5-diglucoside 5-O-glucoside-6-O-hydroxycinnamoyltransferase
   Caffeoyl-CoA + Pelargonidin 3,5-di-beta-D-glucoside ⇌ Coenzyme A + proton + Pelargonidin 3-glucoside 5-caffeoylglucoside  (cytosol)
   Genes: WIC_RS04485

8. hydroxycinnamoyl-CoA:anthocyanidin 3,5-diglucoside 5-O-glucoside-6-O-hydroxycinnamoyltransferase
   Caffeoyl-CoA + Delphinidin 3,5-diglucoside ⇌ Coenzyme A + Delphinidin 3-glucoside 5-caffoyl-glucoside + proton  (cytosol)
   Genes: WIC_RS04485

9. hydroxycinnamoyl-CoA:anthocyanidin 3,5-diglucoside 5-O-glucoside-6-O-hydroxycinnamoyltransferase
   4-coumaroyl-CoA(4-) + Pelargonidin 3,5-di-beta-D-glucoside ⇌ Pelargonidin 3-O-beta-D-glucoside 5-O-(6-coumaroyl-beta-D-glucoside) + Coenzyme A  (cytosol)
   Genes: WIC_RS04485

10. hydroxycinnamoyl-CoA:anthocyanidin 3,5-diglucoside 5-O-glucoside-6-O-hydroxycinnamoyltransferase
   4-coumaroyl-CoA(4-) + Delphinidin 3,5-diglucoside ⇌ Delphinidin 3-O-beta-D-glucoside 5-O-(6-coumaroyl-beta-D-glucoside) + Coenzyme A  (cytosol)
   Genes: WIC_RS04485

11. hydroxycinnamoyl-CoA:anthocyanidin 3,5-diglucoside 5-O-glucoside-6-O-hydroxycinnamoyltransferase
   Caffeoyl-CoA + Cyanin ⇌ Cyanidin 3-glucoside 5-caffeoylglucoside + Coenzyme A + proton  (cytosol)
   Genes: WIC_RS04485

12. hydroxycinnamoyl-CoA:anthocyanidin 3,5-diglucoside 5-O-glucoside-6-O-hydroxycinnamoyltransferase
   4-coumaroyl-CoA(4-) + Cyanin ⇌ Cyanidin 3-O-beta-D-glucoside 5-O-(6-coumaroyl-beta-D-glucoside) + Coenzyme A  (cytosol)
   Genes: WIC_RS04485

13. Kievitone-hydrate hydro-lyase
   Kievitone hydrate ⇌ Water + Kievitone  (cytosol)
   Genes: WIC_RS17585

14. 4-Methylumbelliferyl-acetate acylhydrolase
   4-Methylumbelliferyl acetate + Water ⇌ Acetate + proton + Hymecromone  (cytosol)
   Genes: WP_000801810.1 or WIC_RS22105

15. Malonyl-CoA:anthranilate N-malonyltransferase
   anthranilate + Malonyl-CoA ⇌ Coenzyme A + N-Malonylanthranilate  (cytosol)
   Genes: WP_001186646.1 or WIC_RS23685

16. (R)-mandelate:NAD+ 2-oxidoreductase
   Nicotinamide adenine dinucleotide + (R)-Mandelate ⇌ Benzoylformate + proton + Nicotinamide adenine dinucleotide - reduced  (cytosol)
   Genes: WP_000799956.1 or WP_001625573.1 or WIC_RS06180

17. quercetin:oxygen 2,3-oxidoreductase (decyclizing)
   O2 + Quercetin ⇌ 2-Protocatechoylphloroglucinolcarboxylate + carbon monoxide  (cytosol)
   Genes: WP_000639811.1

18. (R)-(+)-Citronellal:NAD+ Oxidoreductase
   Water + Nicotinamide adenine dinucleotide + (R)-(+)-Citronellal ⇌ Citronellate + 2 proton + Nicotinamide adenine dinucleotide - reduced  (cytosol)
   Genes: WP_000799956.1 or WP_001625573.1 or WIC_RS06180

19. (S)-(-)-Citronellal:NAD+ Oxidoreductase
   Water + Nicotinamide adenine dinucleotide + (S)-3,7-Dimethyloct-6-enal ⇌ Citronellate + 2 proton + Nicotinamide adenine dinucleotide - reduced  (cytosol)
   Genes: WP_000799956.1 or WP_001625573.1 or WIC_RS06180

20. thiomorpholine-3-carboxylate:NADP+ 5,6-oxidoreductase
   Nicotinamide adenine dinucleotide phosphate + Thiomorpholine 3-carboxylate ⇌ 3,4-Dehydrothiomorpholine-3-carboxylate + proton + Nicotinamide adenine dinucleotide phosphate - reduced  (cytosol)
   Genes: WIC_RS19685 or WP_001028092.1

21. thiomorpholine-3-carboxylate:NAD+ 5,6-oxidoreductase
   Nicotinamide adenine dinucleotide + Thiomorpholine 3-carboxylate ⇌ 3,4-Dehydrothiomorpholine-3-carboxylate + proton + Nicotinamide adenine dinucleotide - reduced  (cytosol)
   Genes: WIC_RS19685 or WP_001028092.1

22. violaxanthin-neoxanthin isomerase (epoxide-opening)
   Violaxanthin ⇌ Neoxanthin  (cytosol)
   Genes: WIC_RS24515 or WIC_RS20625

23. violaxanthin-neoxanthin isomerase (epoxide-opening)
   9-cis-Neoxanthin ⇌ 9-cis-Violaxanthin  (cytosol)
   Genes: WIC_RS20625 or WIC_RS24515

Genes: WIC_RS09350, WP_000816249.1, WIC_RS12150, WIC_RS04485, WIC_RS17585, WP_000801810.1, WIC_RS22105, WP_001186646.1, WIC_RS23685, WP_001624570.1, WIC_RS23835, WP_000799956.1, WP_001625573.1, WIC_RS06180, WP_000639811.1, WIC_RS15385, WP_000098896.1, WIC_RS19685, WP_001028092.1, WIC_RS24515, WIC_RS20625

Subsystem: Flavonoid, isoflavonoid, and polyphenol metabolism